One subsystem of Model Exported from COBRA Toolbox (emilpaulitz/PCM), a genome-scale metabolic model of Arabidopsis thaliana: 7 reactions and 31 genes.

1. D-Fructose-1,6-bisphosphate 1-phosphohydrolase, EC 3.1.3.11
   H2O, water + Fructose 1,6-bisphosphate => Orthophosphate + 2 H+, proton + D-Fructose 6-phosphate  (chloroplast)
   Genes: H0E87_026665 or lcl_JACEGQ020000016.1_prot_KAH8484982.1_370
   Rhea 11064, 11065; KEGG R00762; MetaNetX MNXR147046

2. D-glyceraldehyde-3-phosphate:NAD+ oxidoreductase (phosphorylating), EC 1.2.1.12, 1.2.1.59
   Nicotinamide adenine dinucleotide + Orthophosphate + Glyceraldehyde 3-phosphate <=> Nicotinamide adenine dinucleotide - reduced + H+, proton + 3-Phospho-D-glyceroyl phosphate  (chloroplast)
   Genes: lcl_JACEGQ020000008.1_prot_KAH8501209.1_1629
   Rhea 10300, 10301; KEGG R01061; MetaNetX MNXR191943

3. D-fructose-1,6-bisphosphate D-glyceraldehyde-3-phosphate-lyase (glycerone-phosphate-forming), EC 4.1.2.13
   Fructose 1,6-bisphosphate <=> 4 H+, proton + Dihydroxyacetone phosphate + Glyceraldehyde 3-phosphate  (chloroplast)
   Genes: H0E87_008253 or H0E87_014823 or H0E87_015789 or H0E87_017217 or H0E87_019042 or lcl_JACEGQ020000004.1_prot_KAH8510639.1_813 or lcl_JACEGQ020000007.1_prot_KAH8503698.1_1518 or lcl_JACEGQ020000008.1_prot_KAH8500688.1_1108 or lcl_JACEGQ020000009.1_prot_KAH8498202.1_515 or lcl_JACEGQ020000010.1_prot_KAH8496104.1_1196
   Rhea 14729, 14730; KEGG R01068; MetaNetX MNXR153519

4. ATP:3-phospho-D-glycerate 1-phosphotransferase, EC 2.7.2.3
   Adenosine 5-triphosphate + 3-Phosphoglycerate <=> Adenosine 5-diphosphate + 3-Phospho-D-glyceroyl phosphate  (chloroplast)
   Genes: H0E87_016140 or H0E87_019441 or lcl_JACEGQ020000008.1_prot_KAH8501202.1_1622 or lcl_JACEGQ020000008.1_prot_KAH8501203.1_1623 or lcl_JACEGQ020000008.1_prot_KAH8501204.1_1624 or lcl_JACEGQ020000010.1_prot_KAH8496696.1_1788 or lcl_JACEGQ020000010.1_prot_KAH8496697.1_1789 or lcl_JACEGQ020000010.1_prot_KAH8496698.1_1790
   Rhea 14801, 14802; KEGG R01512; MetaNetX MNXR191159

5. alpha-D-Glucose 6-phosphate ketol-isomerase, EC 5.3.1.9
   alpha-D-Glucose 6-phosphate <=> D-Fructose 6-phosphate  (chloroplast)
   Genes: H0E87_004525
   Rhea 11816, 11817; KEGG R02740; MetaNetX MNXR197739

6. UDP-glucose:D-fructose-6-phosphate 2-alpha-D-glucosyltransferase, EC 2.4.1.14
   UDP-Glucose + D-Fructose 6-phosphate => Uridine diphosphate + H+, proton + Sucrose 6'-phosphate  (chloroplast)
   Genes: Potri.018G124700 or Potri.018G025100 or Potri.006G064300 or Potri.017G057800 or Potri.013G095500 or Potri.001G317600
   Rhea 22172, 22173; KEGG R00766; MetaNetX MNXR152236
   Note: Evidence and GPR from Uniprot or BRENDA

7. sucrose-6F-phosphate phosphohydrolase, EC 3.1.3.24
   H2O, water + Sucrose 6'-phosphate => Orthophosphate + 2 H+, proton + Sucrose  (chloroplast)
   Genes: Potri.006G199800 or Potri.008G013300 or Potri.016G066100
   Rhea 19289, 19290; KEGG R00805; MetaNetX MNXR146446
   Note: Evidence and GPR from Uniprot or BRENDA

Subsystem: MetaCyc:sucrose biosynthesis I (from photosynthesis)